Pathway: Valine, leucine and isoleucine biosynthesis - Corynebacterium pseudotuberculosis 316
KEGG pathway cpg00290
Organism: Corynebacterium pseudotuberculosis 316 (Prokaryotes > Bacteria > Actinomycetota > Corynebacterium)
Projected from a reference pathway through KEGG orthologs, so not all of it need apply to this organism.
Class: Metabolism > Amino acid metabolism

Valine/isoleucine biosynthesis, pyruvate => valine / 2-oxobutanoate => isoleucine (module M00019, complete in this genome)
1) Pyruvate => (S)-2-Acetolactate. (S)-2-Acetolactate + CO2 <=> 2 Pyruvate (R00226, EC 2.2.1.6). Catalysed by acetolactate synthase I/II/III large subunit: CP316_04610; acetolactate synthase I/III small subunit: ilvN (CP316_04615).
2) (S)-2-Acetolactate <=> 3-Hydroxy-3-methyl-2-oxobutanoic acid (R05071, EC 1.1.1.86). Catalysed by ketol-acid reductoisomerase: ilvC (CP316_04620).
3) 3-Hydroxy-3-methyl-2-oxobutanoic acid <=> (R)-2,3-Dihydroxy-3-methylbutanoate. (R)-2,3-Dihydroxy-3-methylbutanoate + NADP+ <=> 3-Hydroxy-3-methyl-2-oxobutanoic acid + NADPH + H+ (R04440, EC 1.1.1.86). Catalysed by ketol-acid reductoisomerase: ilvC.
* Alternative to steps 2-3: (S)-2-Acetolactate => (R)-2,3-Dihydroxy-3-methylbutanoate. (R)-2,3-Dihydroxy-3-methylbutanoate + NADP+ <=> (S)-2-Acetolactate + NADPH + H+ (R04439, EC 1.1.1.86). Catalysed by ketol-acid reductoisomerase: ilvC.
4) (R)-2,3-Dihydroxy-3-methylbutanoate => 3-Methyl-2-oxobutanoic acid. (R)-2,3-Dihydroxy-3-methylbutanoate <=> 3-Methyl-2-oxobutanoic acid + H2O (R04441, EC 4.2.1.9). Catalysed by dihydroxy-acid dehydratase: ilvD (CP316_04595).
5) 3-Methyl-2-oxobutanoic acid => L-Valine. L-Valine + 2-Oxoglutarate <=> 3-Methyl-2-oxobutanoic acid + L-Glutamate (R01214, EC 2.6.1.42). Catalysed by branched-chain amino acid aminotransferase: CP316_07385.
6) New starting compound: 2-Oxobutanoate => (S)-2-Aceto-2-hydroxybutanoate. Pyruvate + 2-Oxobutanoate <=> (S)-2-Aceto-2-hydroxybutanoate + CO2 (R08648, EC 2.2.1.6). Catalysed by acetolactate synthase I/II/III large subunit: CP316_04610; acetolactate synthase I/III small subunit: ilvN.
7) (S)-2-Aceto-2-hydroxybutanoate <=> (R)-3-Hydroxy-3-methyl-2-oxopentanoate (R05069, EC 1.1.1.86). Catalysed by ketol-acid reductoisomerase: ilvC.
8) (R)-3-Hydroxy-3-methyl-2-oxopentanoate <=> (R)-2,3-Dihydroxy-3-methylpentanoate. (R)-2,3-Dihydroxy-3-methylpentanoate + NADP+ <=> (R)-3-Hydroxy-3-methyl-2-oxopentanoate + NADPH + H+ (R05068, EC 1.1.1.86). Catalysed by ketol-acid reductoisomerase: ilvC.
9) (R)-2,3-Dihydroxy-3-methylpentanoate => (S)-3-Methyl-2-oxopentanoic acid. (R)-2,3-Dihydroxy-3-methylpentanoate <=> (S)-3-Methyl-2-oxopentanoic acid + H2O (R05070, EC 4.2.1.9). Catalysed by dihydroxy-acid dehydratase: ilvD.
10) (S)-3-Methyl-2-oxopentanoic acid => L-Isoleucine. L-Isoleucine + 2-Oxoglutarate <=> (S)-3-Methyl-2-oxopentanoic acid + L-Glutamate (R02199, EC 2.6.1.42). Catalysed by branched-chain amino acid aminotransferase: CP316_07385.

Leucine biosynthesis, 2-oxoisovalerate => 2-oxoisocaproate (module M00432, complete in this genome)
1) 3-Methyl-2-oxobutanoic acid + Acetyl-CoA => alpha-Isopropylmalate. alpha-Isopropylmalate + CoA <=> Acetyl-CoA + 3-Methyl-2-oxobutanoic acid + H2O (R01213, EC 2.3.3.13). Catalysed by 2-isopropylmalate synthase: leuA (CP316_00915).
2) alpha-Isopropylmalate <=> (2R,3S)-3-Isopropylmalate. alpha-Isopropylmalate <=> 2-Isopropylmaleate + H2O (R03968, EC 4.2.1.33). Catalysed by 3-isopropylmalate/(R)-2-methylmalate dehydratase large subunit: leuC (CP316_04720); 3-isopropylmalate/(R)-2-methylmalate dehydratase small subunit: leuD (CP316_04725). Then: (2R,3S)-3-Isopropylmalate <=> 2-Isopropylmaleate + H2O (R04001, EC 4.2.1.33). Catalysed by 3-isopropylmalate/(R)-2-methylmalate dehydratase large subunit: leuC; 3-isopropylmalate/(R)-2-methylmalate dehydratase small subunit: leuD.
3) (2R,3S)-3-Isopropylmalate => 4-Methyl-2-oxopentanoate. (2R,3S)-3-Isopropylmalate + NAD+ <=> (2S)-2-Isopropyl-3-oxosuccinate + NADH + H+ (R04426, EC 1.1.1.85). Catalysed by 3-isopropylmalate dehydrogenase: CP316_04645. Then: 4-Methyl-2-oxopentanoate + CO2 <=> (2S)-2-Isopropyl-3-oxosuccinate (R01652). Non-enzymatic.

Isoleucine biosynthesis, pyruvate => 2-oxobutanoate (module M00535, partly present)
1) Pyruvate => (R)-2-Methylmalate. Reaction R07399. No gene is listed for this step.
2) (R)-2-Methylmalate => 2-Methylmaleate. (R)-2-Methylmalate <=> 2-Methylmaleate + H2O (R03896, EC 4.2.1.35). Catalysed by 3-isopropylmalate/(R)-2-methylmalate dehydratase large subunit: leuC; 3-isopropylmalate/(R)-2-methylmalate dehydratase small subunit: leuD.
3) 2-Methylmaleate => D-erythro-3-Methylmalate. 2-Methylmaleate + H2O <=> D-erythro-3-Methylmalate (R03898, EC 4.2.1.35). Catalysed by 3-isopropylmalate/(R)-2-methylmalate dehydratase large subunit: leuC; 3-isopropylmalate/(R)-2-methylmalate dehydratase small subunit: leuD.
4) D-erythro-3-Methylmalate => 2-Oxobutanoate. 2-Oxobutanoate + CO2 + NADH + H+ <=> D-erythro-3-Methylmalate + NAD+ (R00994, EC 1.1.1.85). Catalysed by 3-isopropylmalate dehydrogenase: CP316_04645.

Further reactions
* L-Threonine => 2-Oxobutanoate. L-Threonine <=> 2-Oxobutanoate + Ammonia (R00996, EC 4.3.1.19). Catalysed by threonine dehydratase: ilvA (CP316_07095).
* 3-Methyl-2-oxobutanoic acid <=> L-Valine. L-Valine + Pyruvate <=> 3-Methyl-2-oxobutanoic acid + L-Alanine (R01215, EC 2.6.1.66). Catalysed by alanine-synthesizing transaminase: CP316_09940.
* L-Leucine <=> 4-Methyl-2-oxopentanoate. L-Leucine + 2-Oxoglutarate <=> 4-Methyl-2-oxopentanoate + L-Glutamate (R01090, EC 2.6.1.42). Catalysed by branched-chain amino acid aminotransferase: CP316_07385.

Modules complete in this genome
* Valine/isoleucine biosynthesis, pyruvate => valine / 2-oxobutanoate => isoleucine (M00019)
* Isoleucine biosynthesis, threonine => 2-oxobutanoate => isoleucine (M00570)
* Leucine biosynthesis, 2-oxoisovalerate => 2-oxoisocaproate (M00432)
